Biosynthesis of secondary metabolites - Methanosphaera sp. BMS (part 2 of 2)
KEGG pathway metb01110
Organism: Methanosphaera sp. BMS (Prokaryotes > Archaea > Methanobacteriota > Methanosphaera)
Projected from a reference pathway through KEGG orthologs, so not all of it need apply to this organism.
Only part of this genome's gene assignments is listed here.

[Further reactions]
- Phosphoenolpyruvate <=> 3-Phosphonopyruvate (R00661, EC 5.4.2.9). Catalysed by phosphoenolpyruvate phosphomutase / 2-hydroxyethylphosphonate cytidylyltransferase: AW729_03845.
- 3-Phosphonopyruvate <=> Phosphonoacetaldehyde. 3-Phosphonopyruvate <=> Phosphonoacetaldehyde + CO2 (R04053, EC 4.1.1.82). Catalysed by phosphonopyruvate decarboxylase: AW729_03840.
- 2-Hydroxyethylphosphonate <=> Cytidine 5'-{[hydroxy(2-hydroxyethyl)phosphonoyl]phosphate}. 2-Hydroxyethylphosphonate + CTP <=> Cytidine 5'-{[hydroxy(2-hydroxyethyl)phosphonoyl]phosphate} + Diphosphate (R12498, EC 2.7.7.104). Catalysed by phosphoenolpyruvate phosphomutase / 2-hydroxyethylphosphonate cytidylyltransferase: AW729_03845.
- (S)-Malate <=> Oxaloacetate. (S)-Malate + NAD+ <=> Oxaloacetate + NADH + H+ (R00342, EC 1.1.1.37). Catalysed by malate dehydrogenase: AW729_04695.
- L-Aspartate <=> beta-Alanine. L-Aspartate <=> beta-Alanine + CO2 (R00489, EC 4.1.1.11). Catalysed by tyrosine decarboxylase / aspartate 1-decarboxylase: AW729_05440.
- L-Arogenate <=> L-Phenylalanine. L-Arogenate <=> L-Phenylalanine + H2O + CO2 (R00691, EC 4.2.1.51). Catalysed by prephenate dehydratase: AW729_08355.
- L-Glutamate + L-Cysteine => gamma-L-Glutamyl-L-cysteine. ATP + L-Glutamate + L-Cysteine <=> ADP + Orthophosphate + gamma-L-Glutamyl-L-cysteine (R00894, EC 6.3.2.2). Catalysed by glutamate---cysteine ligase: AW729_00920, AW729_06995.
- Acetate <=> Acetyl-CoA. ATP + Acetate + CoA <=> AMP + Diphosphate + Acetyl-CoA (R00235, EC 6.2.1.1). Catalysed by acetyl-CoA synthetase: AW729_05850.
- Malonyl-CoA <=> Dodecanoyl-[acyl-carrier protein]. Malonyl-CoA + Acetyl-CoA <=> Dodecanoyl-[acyl-carrier protein] (R11671). Catalysed by 3-oxoacyl-[acyl-carrier protein] reductase: AW729_02455.
- L-Aspartate <=> Oxaloacetate. L-Aspartate + 2-Oxoglutarate <=> Oxaloacetate + L-Glutamate (R00355, EC 2.6.1.1). Catalysed by aspartate aminotransferase: AW729_03765.
- Glycerone phosphate <=> sn-Glycerol 1-phosphate. sn-Glycerol 1-phosphate + NAD+ <=> Glycerone phosphate + NADH + H+ (R05679, EC 1.1.1.261). Catalysed by glycerol-1-phosphate dehydrogenase [NAD(P)+]: egsA (AW729_00035).
- sn-Glycerol 1-phosphate <=> 3-(O-Geranylgeranyl)-sn-glycerol 1-phosphate. Geranylgeranyl diphosphate + sn-Glycerol 1-phosphate <=> Diphosphate + 3-(O-Geranylgeranyl)-sn-glycerol 1-phosphate (R04158, EC 2.5.1.41). Catalysed by phosphoglycerol geranylgeranyltransferase: AW729_09185.
- 3-(O-Geranylgeranyl)-sn-glycerol 1-phosphate <=> 2,3-Bis-(O-geranylgeranyl)-sn-glycerol 1-phosphate. Geranylgeranyl diphosphate + 3-(O-Geranylgeranyl)-sn-glycerol 1-phosphate <=> Diphosphate + 2,3-Bis-(O-geranylgeranyl)-sn-glycerol 1-phosphate (R04520, EC 2.5.1.42). Catalysed by geranylgeranylglycerol-phosphate geranylgeranyltransferase: ubiA (AW729_04545).
- 2,3-Bis-(O-geranylgeranyl)-sn-glycerol 1-phosphate <=> CDP-2,3-bis-(O-geranylgeranyl)-sn-glycerol. CTP + 2,3-Bis-(O-geranylgeranyl)-sn-glycerol 1-phosphate <=> Diphosphate + CDP-2,3-bis-(O-geranylgeranyl)-sn-glycerol (R08966, EC 2.7.7.67). Catalysed by CDP-2,3-bis-(O-geranylgeranyl)-sn-glycerol synthase: AW729_05145.
- CDP-2,3-bis-(O-geranylgeranyl)-sn-glycerol <=> 2,3-Bis-(O-geranylgeranyl)-sn-glycero-1-phospho-L-serine. CDP-2,3-bis-(O-geranylgeranyl)-sn-glycerol + L-Serine <=> CMP + 2,3-Bis-(O-geranylgeranyl)-sn-glycero-1-phospho-L-serine (R10255, EC 2.7.8.38). Catalysed by archaetidylserine synthase: AW729_08535.
- 2,3-Bis-(O-geranylgeranyl)-sn-glycerol 1-phosphate <=> 2,3-Bis-(O-phytanyl)-sn-glycerol 1-phosphate. 2,3-Bis-(O-phytanyl)-sn-glycerol 1-phosphate + 8 NAD+ <=> 2,3-Bis-(O-geranylgeranyl)-sn-glycerol 1-phosphate + 8 NADH + 8 H+ (R10325, EC 1.3.1.101). Catalysed by digeranylgeranylglycerophospholipid reductase: AW729_08940, AW729_09050, AW729_10575, AW729_10930.
- 2,3-Bis-(O-geranylgeranyl)-sn-glycerol 1-phosphate <=> 2,3-Bis-(O-phytanyl)-sn-glycerol 1-phosphate. 2,3-Bis-(O-phytanyl)-sn-glycerol 1-phosphate + 8 NADP+ <=> 2,3-Bis-(O-geranylgeranyl)-sn-glycerol 1-phosphate + 8 NADPH + 8 H+ (R10326, EC 1.3.1.101). Catalysed by digeranylgeranylglycerophospholipid reductase: AW729_08940, AW729_09050, AW729_10575, AW729_10930.
- 2,3-Bis-(O-geranylgeranyl)-sn-glycerol 1-phosphate <=> 2,3-Bis-(O-phytanyl)-sn-glycerol 1-phosphate. 2,3-Bis-(O-phytanyl)-sn-glycerol 1-phosphate + Acceptor <=> 2,3-Bis-(O-geranylgeranyl)-sn-glycerol 1-phosphate + Reduced acceptor (R10331, EC 1.3.7.11). Catalysed by digeranylgeranylglycerophospholipid reductase: AW729_08940, AW729_09050, AW729_10575, AW729_10930.
- Glycerone phosphate <=> sn-Glycerol 1-phosphate. sn-Glycerol 1-phosphate + NADP+ <=> Glycerone phosphate + NADPH + H+ (R05680, EC 1.1.1.261). Catalysed by glycerol-1-phosphate dehydrogenase [NAD(P)+]: egsA.
- Pyruvate <=> Phosphoenolpyruvate. ATP + Pyruvate + H2O <=> AMP + Phosphoenolpyruvate + Orthophosphate (R00199, EC 2.7.9.2). Catalysed by pyruvate, water dikinase: AW729_05450.
- Pyruvate <=> Phosphoenolpyruvate. ATP + Pyruvate <=> ADP + Phosphoenolpyruvate (R00200, EC 2.7.1.40). Catalysed by pyruvate kinase: AW729_02970.
- Pyruvate <=> Acetyl-CoA. Pyruvate + CoA + NAD+ <=> Acetyl-CoA + CO2 + NADH + H+ (R00209, EC 1.2.1.104). Catalysed by dihydrolipoyl dehydrogenase: AW729_10505.
- Pyruvate <=> Acetyl-CoA. 2 Reduced ferredoxin + Acetyl-CoA + CO2 + 2 H+ <=> 2 Oxidized ferredoxin + Pyruvate + CoA (R01196, EC 1.2.7.1, 1.2.7.11). Catalysed by pyruvate ferredoxin oxidoreductase alpha subunit: porA (AW729_05410); pyruvate ferredoxin oxidoreductase beta subunit: AW729_05405; pyruvate ferredoxin oxidoreductase delta subunit: AW729_05415; pyruvate ferredoxin oxidoreductase gamma subunit: AW729_05420; 2-oxoglutarate/2-oxoacid ferredoxin oxidoreductase subunit alpha: AW729_08560; 2-oxoglutarate/2-oxoacid ferredoxin oxidoreductase subunit beta: AW729_08565.
- 4-Coumarate <=> 4-Hydroxystyrene. 4-Coumarate <=> 4-Hydroxystyrene + CO2 (R02952, EC 4.1.1.102). Catalysed by flavin prenyltransferase: AW729_06745.
- L-Tyrosine <=> 3-(4-Hydroxyphenyl)pyruvate. L-Tyrosine + 2-Oxoglutarate <=> 3-(4-Hydroxyphenyl)pyruvate + L-Glutamate (R00734, EC 2.6.1.1, 2.6.1.9). Catalysed by aspartate aminotransferase: AW729_03765; histidinol-phosphate aminotransferase: AW729_08905.
- L-Tyrosine <=> Tyramine. L-Tyrosine <=> Tyramine + CO2 (R00736, EC 4.1.1.25). Catalysed by tyrosine decarboxylase / aspartate 1-decarboxylase: AW729_05440.
- Menaquinone <=> Menaquinol. Menaquinone + H+ + NADH <=> Menaquinol + NAD+ (R02964, EC 1.6.5.2). Catalysed by NAD(P)H dehydrogenase (quinone): AW729_09165.
- Phylloquinol <=> Phylloquinone. Phylloquinone + NADH + H+ <=> Phylloquinol + NAD+ (R03816, EC 1.6.5.2). Catalysed by NAD(P)H dehydrogenase (quinone): AW729_09165.
- (S)-2-Acetolactate <=> (R)-Acetoin. (S)-2-Acetolactate <=> (R)-Acetoin + CO2 (R02948, EC 4.1.1.5). Catalysed by acetolactate decarboxylase: AW729_01670.
- 2-Oxoglutarate <=> (R)-2-Hydroxybutane-1,2,4-tricarboxylate. Acetyl-CoA + H2O + 2-Oxoglutarate <=> (R)-2-Hydroxybutane-1,2,4-tricarboxylate + CoA (R00271, EC 2.3.3.14). Catalysed by methanogen homocitrate synthase: aksA (AW729_10320).
- (R)-2-Hydroxybutane-1,2,4-tricarboxylate <=> (Z)-But-1-ene-1,2,4-tricarboxylate. (R)-2-Hydroxybutane-1,2,4-tricarboxylate <=> (Z)-But-1-ene-1,2,4-tricarboxylate + H2O (R03444, EC 4.2.1.114). Catalysed by methanogen homoaconitase large subunit: AW729_10315; methanogen homoaconitase small subunit: AW729_05200.
- 2-Oxoglutarate <=> Succinyl-CoA. 2 Reduced ferredoxin + Succinyl-CoA + CO2 + 2 H+ <=> 2 Oxidized ferredoxin + 2-Oxoglutarate + CoA (R01197, EC 1.2.7.11, 1.2.7.3). Catalysed by 2-oxoglutarate/2-oxoacid ferredoxin oxidoreductase subunit alpha: AW729_08560; 2-oxoglutarate/2-oxoacid ferredoxin oxidoreductase subunit beta: AW729_08565; 2-oxoglutarate ferredoxin oxidoreductase subunit delta: AW729_08555; 2-oxoglutarate ferredoxin oxidoreductase subunit gamma: AW729_08570.
- 2-Oxoglutarate <=> Succinyl-CoA. 2-Oxoglutarate + CoA + NAD+ <=> Succinyl-CoA + CO2 + NADH + H+ (R08549, EC 1.2.1.105). Catalysed by dihydrolipoyl dehydrogenase: AW729_10505.
- L-Glutamate <=> N-Acetyl-L-glutamate. Acetyl-CoA + L-Glutamate <=> CoA + N-Acetyl-L-glutamate (R00259, EC 2.3.1.1). Catalysed by glutamate N-acetyltransferase / amino-acid N-acetyltransferase: AW729_04110.
- N-Acetyl-L-glutamate <=> N-Acetyl-L-glutamate 5-phosphate. ATP + N-Acetyl-L-glutamate <=> ADP + N-Acetyl-L-glutamate 5-phosphate (R02649, EC 2.7.2.8). Catalysed by acetylglutamate kinase: AW729_04115.
- 3-Phospho-D-glycerate <=> 3-Phospho-D-glyceroyl phosphate. ATP + 3-Phospho-D-glycerate <=> ADP + 3-Phospho-D-glyceroyl phosphate (R01512, EC 2.7.2.3). Catalysed by phosphoglycerate kinase: AW729_08605.
- 3-Phospho-D-glycerate <=> 3-Phosphonooxypyruvate. 3-Phospho-D-glycerate + NAD+ <=> 3-Phosphonooxypyruvate + NADH + H+ (R01513, EC 1.1.1.95). Catalysed by D-3-phosphoglycerate dehydrogenase / 2-oxoglutarate reductase: AW729_10050.
- L-Serine <=> O-Phospho-L-serine. O-Phospho-L-serine + H2O <=> L-Serine + Orthophosphate (R00582, EC 3.1.3.3). Catalysed by phosphoserine phosphatase: AW729_10335.
- L-Cystathionine <=> L-Homocysteine. L-Cystathionine + H2O <=> L-Homocysteine + Ammonia + Pyruvate (R01286, EC 4.4.1.13). Catalysed by cysteine-S-conjugate beta-lyase: AW729_01940.
- 2-(2'-Methylthio)ethylmalic acid <=> 3-(2'-Methylthio)ethylmalic acid (R08620, EC 4.2.1.170). Catalysed by 3-isopropylmalate/(R)-2-methylmalate dehydratase large subunit: AW729_07950.
- 2-Oxo-5-methylthiopentanoic acid <=> Homomethionine. 2-Oxo-5-methylthiopentanoic acid + L-Amino acid <=> Homomethionine + 2-Oxo acid (R08622, EC 2.6.1.-). Catalysed by branched-chain amino acid aminotransferase: AW729_07250.
- L-Homocysteine <=> L-Methionine. 5-Methyltetrahydropteroyltri-L-glutamate + L-Homocysteine <=> Tetrahydropteroyltri-L-glutamate + L-Methionine (R04405, EC 2.1.1.14). Catalysed by 5-methyltetrahydropteroyltriglutamate--homocysteine methyltransferase: AW729_09555.
- 2-Phospho-D-glycerate <=> Phosphoenolpyruvate. 2-Phospho-D-glycerate <=> Phosphoenolpyruvate + H2O (R00658, EC 4.2.1.11). Catalysed by enolase 1/2/3: AW729_01775.
- 2-Phospho-D-glycerate <=> 3-Phospho-D-glycerate (R01518, EC 5.4.2.12). Catalysed by 2,3-bisphosphoglycerate-independent phosphoglycerate mutase: AW729_03625, AW729_09140.
- Ammonia <=> L-Glutamine. L-Glutamine + H2O <=> L-Glutamate + Ammonia (R00256, EC 3.5.1.2, 6.3.5.5). Catalysed by carbamoyl-phosphate synthase large subunit: AW729_09765; carbamoyl-phosphate synthase small subunit: AW729_09760; phosphoribosylformylglycinamidine synthase subunit PurQ / glutaminase: AW729_09800.
- L-Proline <=> (S)-1-Pyrroline-5-carboxylate. L-Proline + NAD+ <=> (S)-1-Pyrroline-5-carboxylate + NADH + H+ (R01248, EC 1.5.1.2). Catalysed by pyrroline-5-carboxylate reductase: AW729_08990.
- L-Proline <=> (S)-1-Pyrroline-5-carboxylate. L-Proline + NADP+ <=> (S)-1-Pyrroline-5-carboxylate + NADPH + H+ (R01251, EC 1.5.1.2). Catalysed by pyrroline-5-carboxylate reductase: AW729_08990.
- ADP <=> ATP. ATP + NDP <=> ADP + Nucleoside triphosphate (R00331, EC 2.7.4.6). Catalysed by nucleoside-diphosphate kinase: AW729_04525.
- N-Acetyl-L-glutamate 5-semialdehyde <=> N-Acetyl-L-glutamate 5-phosphate. N-Acetyl-L-glutamate 5-semialdehyde + Orthophosphate + NADP+ <=> N-Acetyl-L-glutamate 5-phosphate + NADPH + H+ (R03443, EC 1.2.1.38). Catalysed by N-acetyl-gamma-glutamyl-phosphate reductase: AW729_04125.
- D-Fructose 1,6-bisphosphate <=> Glycerone phosphate + D-Glyceraldehyde 3-phosphate (R01068, EC 4.1.2.13). Catalysed by fructose 1,6-bisphosphate aldolase/phosphatase: AW729_04710; fructose-bisphosphate aldolase / 2-amino-3,7-dideoxy-D-threo-hept-6-ulosonate synthase: AW729_06715.
- D-Glyceraldehyde 3-phosphate <=> Glycerone phosphate (R01015, EC 5.3.1.1). Catalysed by triosephosphate isomerase (TIM): AW729_08600.
- D-Glyceraldehyde 3-phosphate <=> 3-Phospho-D-glyceroyl phosphate. D-Glyceraldehyde 3-phosphate + Orthophosphate + NAD+ <=> 3-Phospho-D-glyceroyl phosphate + NADH + H+ (R01061, EC 1.2.1.59). Catalysed by glyceraldehyde-3-phosphate dehydrogenase (NAD(P)+) (phosphorylating): AW729_08800.
- D-Glyceraldehyde 3-phosphate <=> 3-Phospho-D-glyceroyl phosphate. D-Glyceraldehyde 3-phosphate + Orthophosphate + NADP+ <=> 3-Phospho-D-glyceroyl phosphate + NADPH + H+ (R01063, EC 1.2.1.59). Catalysed by glyceraldehyde-3-phosphate dehydrogenase (NAD(P)+) (phosphorylating): AW729_08800.
- D-Ribose 5-phosphate <=> 5-Phospho-alpha-D-ribose 1-diphosphate. ATP + D-Ribose 5-phosphate <=> AMP + 5-Phospho-alpha-D-ribose 1-diphosphate (R01049, EC 2.7.6.1). Catalysed by ribose-phosphate pyrophosphokinase: AW729_09605.
- D-Ribose 5-phosphate <=> D-Ribulose 5-phosphate (R01056, EC 5.3.1.6). Catalysed by ribose 5-phosphate isomerase A: AW729_00045.
- D-Fructose 6-phosphate <=> D-Fructose 1,6-bisphosphate. D-Fructose 1,6-bisphosphate + H2O <=> D-Fructose 6-phosphate + Orthophosphate (R00762, EC 3.1.3.11). Catalysed by fructose 1,6-bisphosphate aldolase/phosphatase: AW729_04710.
- L-Aspartate 4-semialdehyde + 6-Deoxy-5-ketofructose 1-phosphate <=> 2-Amino-3,7-dideoxy-D-threo-hept-6-ulosonic acid. L-Aspartate 4-semialdehyde + 6-Deoxy-5-ketofructose 1-phosphate <=> 2-Amino-3,7-dideoxy-D-threo-hept-6-ulosonic acid + Hydroxypyruvaldehyde phosphate (R08568, EC 2.2.1.10). Catalysed by fructose-bisphosphate aldolase / 2-amino-3,7-dideoxy-D-threo-hept-6-ulosonate synthase: AW729_06715.
- 2-Amino-3,7-dideoxy-D-threo-hept-6-ulosonic acid <=> 3-Dehydroquinate. 2-Amino-3,7-dideoxy-D-threo-hept-6-ulosonic acid + H2O + NAD+ <=> 3-Dehydroquinate + Ammonia + NADH + H+ (R08569, EC 1.4.1.24). Catalysed by 3-dehydroquinate synthase II: AW729_06720.
- 2-Oxoadipate <=> Glutaryl-CoA. 2-Oxoadipate + CoA + NAD+ <=> Glutaryl-CoA + CO2 + NADH + H+ (R01933, EC 1.2.1.-). Catalysed by dihydrolipoyl dehydrogenase: AW729_10505.
- Sirohydrochlorin <=> Nickel-sirohydrochlorin. Sirohydrochlorin + Nickel(2+) <=> Nickel-sirohydrochlorin + 2 H+ (R11626, EC 4.99.1.11). Catalysed by sirohydrochlorin cobalto/nickelchelatase: AW729_07475.
- Nickel-sirohydrochlorin a,c-diamide <=> 15,17(3)-Seco-F430-17(3)-acid. ATP + Nickel-sirohydrochlorin a,c-diamide + 3 Reduced acceptor + H2O <=> ADP + Orthophosphate + 15,17(3)-Seco-F430-17(3)-acid + 3 Acceptor (R11628, EC 6.3.3.7). Catalysed by Ni-sirohydrochlorin a,c-diamide reductive cyclase subunit CfbC: AW729_10175; Ni-sirohydrochlorin a,c-diamide reductive cyclase subunit CfbD: AW729_08130.
- 15,17(3)-Seco-F430-17(3)-acid <=> Coenzyme F430. 15,17(3)-Seco-F430-17(3)-acid + ATP <=> Coenzyme F430 + ADP + Orthophosphate (R11629, EC 6.4.1.9). Catalysed by coenzyme F430 synthetase: AW729_08865.
- Indole <=> L-Tryptophan. L-Serine + Indole <=> L-Tryptophan + H2O (R00674, EC 4.2.1.20). Catalysed by tryptophan synthase alpha chain: AW729_10515; tryptophan synthase beta chain: AW729_10520; tryptophan synthase beta chain: AW729_00175.
- L-Arginine <=> Agmatine. L-Arginine <=> Agmatine + CO2 (R00566, EC 4.1.1.19). Catalysed by arginine decarboxylase: AW729_08900.
- Agmatine <=> Putrescine. Agmatine + H2O <=> Putrescine + Urea (R01157, EC 3.5.3.11). Catalysed by agmatinase: AW729_04965.
- Prephenate <=> 3-(4-Hydroxyphenyl)pyruvate. Prephenate + NAD+ <=> 3-(4-Hydroxyphenyl)pyruvate + CO2 + NADH + H+ (R01728, EC 1.3.1.12). Catalysed by prephenate dehydrogenase: AW729_10425.
- (S)-Malate <=> Fumarate. (S)-Malate <=> Fumarate + H2O (R01082, EC 4.2.1.2). Catalysed by fumarate hydratase subunit alpha: AW729_05395; fumarate hydratase subunit beta: AW729_03355.
- D-Glucose 1-phosphate <=> alpha-D-Glucose 6-phosphate (R00959, EC 5.4.2.2). Catalysed by phosphomannomutase / phosphoglucomutase: AW729_05860.
- D-Glucose 1-phosphate <=> D-Glucose 6-phosphate (R08639, EC 5.4.2.2). Catalysed by phosphomannomutase / phosphoglucomutase: AW729_05860.
- D-Glucose 6-phosphate <=> 1D-myo-Inositol 3-phosphate (R07324, EC 5.5.1.4). Catalysed by myo-inositol-1-phosphate synthase: AW729_09950.
- 1D-myo-Inositol 3-phosphate <=> myo-Inositol. 1D-myo-Inositol 3-phosphate + H2O <=> myo-Inositol + Orthophosphate (R01187, EC 3.1.3.25). Catalysed by myo-inositol-1(or 4)-monophosphatase: AW729_08885.
- L-Homoserine <=> O-Succinyl-L-homoserine. Succinyl-CoA + L-Homoserine <=> CoA + O-Succinyl-L-homoserine (R01777, EC 2.3.1.46). Catalysed by homoserine O-acetyltransferase/O-succinyltransferase: AW729_04715, AW729_07685.
- Succinate <=> Succinyl-CoA. ATP + Succinate + CoA <=> ADP + Orthophosphate + Succinyl-CoA (R00405, EC 6.2.1.5). Catalysed by succinyl-CoA synthetase alpha subunit: AW729_04295; succinyl-CoA synthetase beta subunit: AW729_08575.
- Succinate <=> Fumarate. Quinone + Succinate <=> Hydroquinone + Fumarate (R02164, EC 1.3.5.1). Catalysed by succinate dehydrogenase flavoprotein subunit: AW729_01140; succinate dehydrogenase iron-sulfur subunit: AW729_01135.
- Succinate <=> Fumarate. Fumarate + Coenzyme M + Coenzyme B <=> Succinate + Coenzyme M 7-mercaptoheptanoylthreonine-phosphate heterodisulfide (R10660, EC 1.3.4.1). Catalysed by fumarate reductase (CoM/CoB) subunit A: sdhA (AW729_06205); fumarate reductase (CoM/CoB) subunit B: AW729_10665.
- AMP <=> ADP. ATP + AMP <=> 2 ADP (R00127, EC 2.7.4.3). Catalysed by adenylate kinase: AW729_02620; adenylate kinase: AW729_04320.
- IMP <=> 1-(5'-Phosphoribosyl)-5-formamido-4-imidazolecarboxamide. IMP + H2O <=> 1-(5'-Phosphoribosyl)-5-formamido-4-imidazolecarboxamide (R01127, EC 3.5.4.10). Catalysed by IMP cyclohydrolase: AW729_08515.
- IMP <=> Xanthosine 5'-phosphate. IMP + NAD+ + H2O <=> Xanthosine 5'-phosphate + NADH + H+ (R01130, EC 1.1.1.205). Catalysed by IMP dehydrogenase: AW729_04940.
- Xanthosine 5'-phosphate <=> Xanthosine. Xanthosine 5'-phosphate + H2O <=> Xanthosine + Orthophosphate (R02719, EC 3.1.3.5). Catalysed by 5'/3'-nucleotidase: AW729_07235.
- L-Asparagine <=> L-Aspartate. ATP + L-Aspartate + L-Glutamine + H2O <=> AMP + Diphosphate + L-Asparagine + L-Glutamate (R00578, EC 6.3.5.4). Catalysed by asparagine synthase (glutamine-hydrolysing): AW729_03665.
- 5-Phosphoribosylamine <=> 5-Phospho-alpha-D-ribose 1-diphosphate. 5-Phosphoribosylamine + Diphosphate + L-Glutamate <=> L-Glutamine + 5-Phospho-alpha-D-ribose 1-diphosphate + H2O (R01072, EC 2.4.2.14). Catalysed by amidophosphoribosyltransferase: AW729_10165.
- L-Leucine <=> 4-Methyl-2-oxopentanoate. L-Leucine + 2-Oxoglutarate <=> 4-Methyl-2-oxopentanoate + L-Glutamate (R01090, EC 2.6.1.42). Catalysed by branched-chain amino acid aminotransferase: AW729_07250.
- Homoisocitrate <=> 2-Oxoadipate. Homoisocitrate + NAD+ <=> 2-Oxoadipate + CO2 + NADH + H+ (R01934, EC 1.1.1.87). Catalysed by methanogen homoisocitrate dehydrogenase: AW729_04705.
- N-Acetylornithine <=> N-Acetyl-L-glutamate 5-semialdehyde. N-Acetylornithine + 2-Oxoglutarate <=> N-Acetyl-L-glutamate 5-semialdehyde + L-Glutamate (R02283, EC 2.6.1.11). Catalysed by acetylornithine/N-succinyldiaminopimelate aminotransferase: AW729_07060.
- 5-Phosphoribosylamine <=> 5'-Phosphoribosylglycinamide. ATP + 5-Phosphoribosylamine + Glycine <=> ADP + Orthophosphate + 5'-Phosphoribosylglycinamide (R04144, EC 6.3.4.13). Catalysed by phosphoribosylamine---glycine ligase: AW729_07110.
- 5'-Phosphoribosyl-N-formylglycinamide <=> 2-(Formamido)-N1-(5'-phosphoribosyl)acetamidine. ATP + 5'-Phosphoribosyl-N-formylglycinamide + L-Glutamine + H2O <=> ADP + Orthophosphate + 2-(Formamido)-N1-(5'-phosphoribosyl)acetamidine + L-Glutamate (R04463, EC 6.3.5.3). Catalysed by phosphoribosylformylglycinamidine synthase subunit PurS: AW729_09795; phosphoribosylformylglycinamidine synthase subunit PurQ / glutaminase: AW729_09800; phosphoribosylformylglycinamidine synthase subunit PurL: AW729_08095.
- 2-(Formamido)-N1-(5'-phosphoribosyl)acetamidine <=> Aminoimidazole ribotide. ATP + 2-(Formamido)-N1-(5'-phosphoribosyl)acetamidine <=> ADP + Orthophosphate + Aminoimidazole ribotide (R04208, EC 6.3.3.1). Catalysed by phosphoribosylformylglycinamidine cyclo-ligase: AW729_05745.
- 5-Carboxyamino-1-(5-phospho-D-ribosyl)imidazole <=> 1-(5-Phospho-D-ribosyl)-5-amino-4-imidazolecarboxylate (R07405, EC 5.4.99.18). Catalysed by 5-(carboxyamino)imidazole ribonucleotide mutase: AW729_07915.
- 1-(5-Phospho-D-ribosyl)-5-amino-4-imidazolecarboxylate <=> 1-(5'-Phosphoribosyl)-5-amino-4-(N-succinocarboxamide)-imidazole. ATP + 1-(5-Phospho-D-ribosyl)-5-amino-4-imidazolecarboxylate + L-Aspartate <=> ADP + Orthophosphate + 1-(5'-Phosphoribosyl)-5-amino-4-(N-succinocarboxamide)-imidazole (R04591, EC 6.3.2.6). Catalysed by phosphoribosylaminoimidazole-succinocarboxamide synthase: AW729_09790.
- 1-(5'-Phosphoribosyl)-5-amino-4-(N-succinocarboxamide)-imidazole <=> 1-(5'-Phosphoribosyl)-5-amino-4-imidazolecarboxamide. 1-(5'-Phosphoribosyl)-5-amino-4-(N-succinocarboxamide)-imidazole <=> Fumarate + 1-(5'-Phosphoribosyl)-5-amino-4-imidazolecarboxamide (R04559, EC 4.3.2.2). Catalysed by adenylosuccinate lyase: AW729_09460.
- 1-(5'-Phosphoribosyl)-5-amino-4-imidazolecarboxamide <=> 1-(5'-Phosphoribosyl)-5-formamido-4-imidazolecarboxamide. Formate + ATP + 1-(5'-Phosphoribosyl)-5-amino-4-imidazolecarboxamide <=> ADP + Orthophosphate + 1-(5'-Phosphoribosyl)-5-formamido-4-imidazolecarboxamide (R06975, EC 6.3.4.23). Catalysed by 5-formaminoimidazole-4-carboxamide-1-(beta)-D-ribofuranosyl 5'-monophosphate synthetase: purP (AW729_05985).
- Homoisocitrate <=> (Z)-But-1-ene-1,2,4-tricarboxylate. Homoisocitrate <=> (Z)-But-1-ene-1,2,4-tricarboxylate + H2O (R04371, EC 4.2.1.114). Catalysed by methanogen homoaconitase large subunit: AW729_10315; methanogen homoaconitase small subunit: AW729_05200.
- UDP-glucose <=> D-Glucose 1-phosphate. UTP + D-Glucose 1-phosphate <=> Diphosphate + UDP-glucose (R00289, EC 2.7.7.9). Catalysed by UTP--glucose-1-phosphate uridylyltransferase: AW729_03830, AW729_10305.
- Enzyme N6-(dihydrolipoyl)lysine + NAD+ <=> Enzyme N6-(lipoyl)lysine + NADH + H+ (R07618, EC 1.8.1.4). Catalysed by dihydrolipoyl dehydrogenase: AW729_10505.

[Other genes on the map]
- AW729_08795: hypothetical protein [K28013; EC 4.3.1.12]

[Modules complete in this genome]
- Lysine biosynthesis, DAP aminotransferase pathway, aspartate => lysine (M00527)
- Valine/isoleucine biosynthesis, pyruvate => valine / 2-oxobutanoate => isoleucine (M00019)
- Cysteine biosynthesis, serine => cysteine (M00021)
- Tryptophan biosynthesis, chorismate => tryptophan (M00023)
- C10-C20 isoprenoid biosynthesis, bacteria (M00364)
- C10-C20 isoprenoid biosynthesis, archaea (M00365)
- Histidine biosynthesis, PRPP => histidine (M00026)
- Leucine biosynthesis, 2-oxoisovalerate => 2-oxoisocaproate (M00432)
- C5 isoprenoid biosynthesis, mevalonate pathway, archaea (M00849)
- dTDP-L-Rha biosynthesis, Glc-1P => dTDP-L-Rha (M00793)
